One subsystem of AraGEM (desmondlun/MOST), a genome-scale metabolic model of Arabidopsis thaliana: 19 reactions and 25 genes.

reaction | equation | compartment | EC | gene rule | PMID
malate dehydrogenase, cytosolic, putative | (S)-Malate_c + NAD+ <-> Oxaloacetate_c + NADH + H+_c | cytosol | 1.1.1.37 | c-NAD-MDH1 [AT1G04410] or mMDH1 [AT1G53240] or PMDH1 [AT2G22780] or mMDH2 [AT3G15020] or MDH [AT3G47520] or PMDH2 [AT5G09660] or c-NAD-MDH2 [AT5G43330] or c-NAD-MDH3 [AT5G56720] or AT5G58330 | -
tetrahydrofolate dehydrogenase/cyclohydrolase, putative | 5,10-Methylenetetrahydrofolate + NADP+ <-> 5,10-Methenyltetrahydrofolate + NADPH + H+_c | cytosol | 3.5.4.9 | AT3G12290 | -
formate--tetrahydrofolate ligase / 10-formyltetrahydrofolate synthetase (THFS) | 5,10-Methenyltetrahydrofolate + H2O_c <-> 10-Formyltetrahydrofolate + H+_c | cytosol | 3.5.4.9, 6.3.4.3 | THFS [AT1G50480] or AT3G12290 | -
formate--tetrahydrofolate ligase / 10-formyltetrahydrofolate synthetase (THFS) | Tetrahydrofolate + Formate + ATP_c <-> ADP_c + Orthophosphate_c + 10-Formyltetrahydrofolate | cytosol | 3.5.4.9, 6.3.4.3 | THFS [AT1G50480] or AT3G12290 | -
formyltetrahydrofolate deformylase, putative | 10-Formyltetrahydrofolate + H2O_c -> Formate + Tetrahydrofolate | cytosol | 3.5.1.10 | AT4G17360 | -
malate dehydrogenase [NAD], mitochondrial | (S)-Malate_m + NAD+ <-> Oxaloacetate_m + NADH + H+_m | mitochondrion | 1.1.1.37 | c-NAD-MDH1 [AT1G04410] or mMDH1 [AT1G53240] or PMDH1 [AT2G22780] or mMDH2 [AT3G15020] or MDH [AT3G47520] or PMDH2 [AT5G09660] or c-NAD-MDH2 [AT5G43330] or c-NAD-MDH3 [AT5G56720] or AT5G58330 | -
citrate synthase, mitochondrial, putative | Acetyl-CoA + H2O_m + Oxaloacetate_m -> Citrate_m + CoA_m | mitochondrion | 2.3.3.3 | - | -
malate dehydrogenase [NAD], chloroplast (MDH) | (S)-Malate_p + NAD+ <-> Oxaloacetate_p + NADH + H+_p | plastid | 1.1.1.37 | c-NAD-MDH1 [AT1G04410] or mMDH1 [AT1G53240] or PMDH1 [AT2G22780] or mMDH2 [AT3G15020] or MDH [AT3G47520] or PMDH2 [AT5G09660] or c-NAD-MDH2 [AT5G43330] or c-NAD-MDH3 [AT5G56720] or AT5G58330 | -
(S)-2-hydroxy-acid oxidase, peroxisomal, putative / glycolate oxidase, putative / short chain alpha-hydroxy acid oxidase, putative | Glycolate_x + Oxygen_x -> Glyoxylate + H2O2_x | peroxisome | 1.1.3.15 | GOX2 [AT3G14415] or GOX3 [AT4G18360] | -
malate synthase, putative | Acetyl-CoA + H2O_x + Glyoxylate -> (S)-Malate_x + CoA_x | peroxisome | 2.3.3.9 | MLS [AT5G03860] | -
malate dehydrogenase, glyoxysomal, putative | (S)-Malate_x + NAD+_x <-> Oxaloacetate_x + NADH_x + H+_x | peroxisome | 1.1.1.37 | c-NAD-MDH1 [AT1G04410] or mMDH1 [AT1G53240] or PMDH1 [AT2G22780] or mMDH2 [AT3G15020] or MDH [AT3G47520] or PMDH2 [AT5G09660] or c-NAD-MDH2 [AT5G43330] or c-NAD-MDH3 [AT5G56720] or AT5G58330 | -
formate dehydrogenase (FDH) | Formate + NAD+_x <-> H+_x + CO2 + NADH_x | peroxisome | 1.2.1.2 | FDH [AT5G14780] | -
citrate synthase, glyoxysomal, putative | Acetyl-CoA + H2O_x + Oxaloacetate_x -> Citrate_x + CoA_x | peroxisome | 2.3.3.3 | - | -
aconitate hydratase, cytoplasmic, putative / citrate hydro-lyase/aconitase, putative | Citrate_x <-> cis-Aconitate + H2O_x | peroxisome | 4.2.1.4 | - | -
aconitate hydratase, cytoplasmic, putative / citrate hydro-lyase/aconitase, putative | cis-Aconitate + H2O_x <-> Isocitrate_x | peroxisome | 4.2.1.3 | ACO3 [AT2G05710] or ACO2 [AT4G26970] or ACO1 [AT4G35830] | -
isocitrate lyase, putative | Isocitrate_x -> Succinate_x + Glyoxylate | peroxisome | 4.1.3.1 | ICL [AT3G21720] | -
ribulose bisphosphate carboxylase small chain 1A / RuBisCO small subunit 1A (RBCS-1A) (ATS1A) | D-Ribulose 1,5-bisphosphate + Oxygen_p -> 3-Phospho-D-glycerate_p + 2-Phosphoglycolate | plastid | 4.1.1.39 | rbcL [ARTHCP030] or RBCS1A [AT1G67090] or RBCS3B [AT5G38410] or RBCS2B [AT5G38420] or RBCS1B [AT5G38430] | -
phosphoglycolate phosphatase | 2-Phosphoglycolate + H2O_p -> Glycolate_p + Orthophosphate_p | plastid | 3.1.3.18 | - | -
glycerate kinase | ATP_p + D-Glycerate_p <-> ADP_p + 3-Phospho-D-glycerate_p | plastid | 2.7.1.31 | - | -

Genes: c-NAD-MDH1, mMDH1, PMDH1, mMDH2, MDH, PMDH2, c-NAD-MDH2, c-NAD-MDH3, AT5G58330, MLS, GOX2, GOX3, ICL, FDH, THFS, AT3G12290, AT4G17360, ACO3, ACO2, ACO1, rbcL, RBCS1A, RBCS3B, RBCS2B, RBCS1B

Subsystem: Glyoxylate and dicarboxylate metabolism